813.94 (emmamglass/PATHGENN), a genome-scale metabolic model of Chlamydia trachomatis: subsystems with one or two reactions
The model file names no subsystems; reactions are grouped by the subsystem or pathway that their identifiers have in BiGG, VMH, KEGG or MetaCyc, so a group may be only a fragment of its pathway.
Gene identifiers with a prefix, such as dau:Daud_2046, appear to be sequence matches in KEGG and can belong to other species.

Drug metabolism - other enzymes
- 5'-Deoxy-5-fluorocytidine + H2O + H+ <-> Doxifluridine + NH3 in the cytosol. 5'-deoxy-5-fluorocytidine aminohydrolase (EC 3.5.4.5), encoded by dau:Daud_2046.
- 6-Thioinosine 5'-monophosphate + H2O + NAD <-> 6-Thioxanthine 5'-monophosphate + NADH + H+ in the cytosol. 6-thioinosine 5'-monophosphate:NAD+ oxidoreductase (EC 1.1.1.205), encoded by tth:TT_C0064.

Biosynthesis of unsaturated fatty acids
- 3-Oxostearoyl-CoA + NADPH + H+ <-> 3-Hydroxystearoyl-CoA + NADP in the cytosol. rxn07573 (EC 1.1.1.-), encoded by ctrd:SOTOND1_00247.

Tryptophan metabolism
- Indole-3-acetamide + H2O -> Indoleacetate + NH3 in the cytosol. Indole Acetamide Hydrolase (EC 3.5.1.4), encoded by pbk:Back11_42930 or lagg:B0E33_10030 or vei:Veis_0353.
- 2-Oxoadipate + NAD + CoA <-> Glutaryl-CoA + NADH + CO2 in the cytosol. 2-Oxoadipate Dehydrogenase Complex (EC 1.2.4.2, 1.8.1.4, 2.3.1.61), encoded by cfs:FSW4_0551.

pyruvate fermentation to acetate and lactate I
- CoA + NAD + Pyruvate <-> CO2 + Acetyl-CoA + NADH in the cytosol. Pyruvate Dehydrogenase (EC 1.2.1.-, 1.2.1.M10, 1.2.4.1), encoded by ctrd:SOTOND1_00257 or ctrd:SOTOND1_00256 or ctrd:SOTOND1_00255 or ctrd:SOTOND1_00592.

glycerol degradation V
- Glycerone + Phosphoenolpyruvate -> Glycerone-phosphate + Pyruvate in the cytosol. Phosphoenolpyruvate:glycerone phosphotransferase (EC 2.7.1.121), encoded by aori:SD37_07780.

Aminoacyl-tRNA biosynthesis
- Glu-tRNA(Gln) + H2O + ATP + L-Glutamine <-> Gln-tRNA(Gln) + ADP + Phosphate + L-Glutamate + H+ in the cytosol. Glu-Trna(Gln):L-Glutamine Amido-Ligase(Adp-Forming) (EC 6.3.5.7), encoded by ctr:CT_002 or ctrd:SOTOND1_00004 or ctrd:SOTOND1_00005.
- Asn-tRNA(Asn) + ADP + Phosphate + L-Glutamate + 2 H+ <-> Asp-tRNA(Asn) + H2O + ATP + L-Glutamine in the cytosol. Asp-tRNA(Asn):L-glutamine amido-ligase (ADP-forming) (EC 6.3.5.6), encoded by ctr:CT_002 or ctrd:SOTOND1_00004 or ctrd:SOTOND1_00005.

Pentose and glucuronate interconversions
- 2-Dehydro-3-deoxy-D-xylonate <-> Glycolaldehyde + Pyruvate in the cytosol. 2-Dehydro-3-Deoxy-D-Pentonate Glycolaldehyde-Lyase (Pyruvate-Forming) (EC 4.1.2.28), encoded by cii:CIMIT_11875.
- UTP + Glucose-1-phosphate <-> PPi + UDP-glucose in the cytosol. UTP:alpha-D-glucose-1-phosphate uridylyltransferase (EC 2.7.7.9), no gene assigned.

Toluene degradation
- Toluol + NADPH + O2 + H+ -> o-Cresol + H2O + NADP in the cytosol. Toluene,NADPH:oxogen oxidoreductase (2-hydroxylating) (EC 1.14.13.7), encoded by btei:WS51_00535.
- NADPH + O2 + H+ + o-Cresol -> 3-Methylcatechol + H2O + NADP in the cytosol. o-Cresol,NADPH:oxogen oxidoreductase (2-hydroxylating) (EC 1.14.13.7), encoded by btei:WS51_00535.

superpathway of cytosolic glycolysis (plants), pyruvate dehydrogenase and TCA cycle
- NAD + CoA + 2-Oxoglutarate <-> Succinyl-CoA + NADH + CO2 in the cytosol. 2-Oxoglutarate dehydrogenase complex (EC 1.2.1.M9, 1.2.4.2, 1.8.1.4), encoded by cfs:FSW4_0551 or ctrd:SOTOND1_00058 or ctrd:SOTOND1_00422 or ctrd:SOTOND1_00592.

superpathway of (Kdo)2-lipid A biosynthesis
- D-Ribulose5-phosphate <-> D-Arabinose5-phosphate in the cytosol. D-Arabinose-5-Phosphate Aldose-Ketose-Isomerase (EC 5.3.1.13), encoded by ctrd:SOTOND1_00421.

Glycerolipid metabolism
- Glyceride + H2O <-> Carboxylic acid + H+ + Glycerol in the cytosol. Monoacylglycerol Acylhydrolase (EC 3.1.1.23, 3.1.1.79), encoded by asu:Asuc_1643.
- NADP + Glycerol <-> NADPH + H+ + D-Glyceraldehyde in the cytosol. Glycerol:NADP+ oxidoreductase (EC 1.1.1.2, 1.1.1.21, 1.1.1.372), no gene assigned.

Sphingolipid metabolism
- Sulfatide + H2O <-> Cerebroside + Sulfate + H+ in the cytosol. Sulfatide sulfohydrolase (EC 3.1.6.1, 3.1.6.8), encoded by vir:X953_15095.

Steroid hormone biosynthesis
- Estrone 3-sulfate + H2O -> Estrone + Sulfate + H+ in the cytosol. Estrone 3-sulfate sulfohydrolase (EC 3.1.6.1, 3.1.6.2), encoded by vir:X953_15095.

Styrene degradation
- Acrylamide + H2O -> Acrylate + NH3 in the cytosol. Acrylamidase (EC 3.5.1.4), encoded by lagg:B0E33_10030 or vei:Veis_0353.

D-Glutamine and D-glutamate metabolism
- ATP + L-Alanine + UDP-MurNAc -> ADP + Phosphate + H+ + UDP-N-acetylmuramoyl-L-alanine in the cytosol. UDP-N-acetylmuramate:L-alanine ligase (ADP-forming) (EC 6.3.2.8), encoded by ctrd:SOTOND1_00817.
- UDP-N-acetylmuramoyl-L-alanine + D-Glutamate + ATP -> UDP-N-acetylmuramoyl-L-alanyl-D-glutamate + ADP + Phosphate + H+ in the cytosol. UDP-N-acetylmuramoyl-L-alanine:D-glutamate ligase(ADP-forming) (EC 6.3.2.9), encoded by ctrd:SOTOND1_00813.

Kdo transfer to lipid IVA III (Chlamydia)
- CMP-KDO + kdo2-lipid iva <-> Kdo3-lipid IVA + CMP + H+ in the cytosol. Cmp-3-Deoxy-D-Manno-Oct-2-Ulosonate:(Kdo)2-Lipid Iva 3-Deoxy-D-Manno-Oct-2-Ulosonate Transferase [(2->8) Glycosidic Bond-Forming] (EC 2.4.99.14), encoded by ctr:CT_208.

Glutathione metabolism
- R-S-Cysteinylglycine + H2O <-> Glycine + R-S-Alanine in the cytosol. Cytosol Aminopeptidase (EC 3.4.11.1, 3.4.11.2, 3.4.11.23), encoded by ctrd:SOTOND1_00048 or tid:Thein_1728.
- Cys-Gly + H2O <-> Glycine + L-Cysteine in the cytosol. L-cysteinylglycine dipeptidase (EC 3.4.11.1, 3.4.11.2, 3.4.11.23), encoded by ctrd:SOTOND1_00048 or tid:Thein_1728.

Phenylpropanoid biosynthesis
- 4-Coumarate + H+ -> 4-Vinylphenol + CO2 in the cytosol. phenylacrylic acid decarboxylase (EC 4.1.1.-), encoded by ctr:CT_220.
- Caffeate + H+ -> 3,4-Dihydroxystyrene + CO2 in the cytosol. rxn02415 (EC 4.1.1.-), encoded by ctr:CT_220.

Biosynthesis of ansamycins
- Aminofructose 6-phosphate + ribose-5-phosphate <-> Iminoerythrose 4-phosphate + Sedoheptulose7-phosphate in the cytosol. 1-deoxy-1-imino-D-erythrose 4-phosphate synthase (EC 2.2.1.1), encoded by ctrd:SOTOND1_00804.

Carbon fixation in photosynthetic organisms
- D-fructose-6-phosphate + Glyceraldehyde3-phosphate <-> D-Xylulose5-phosphate + D-Erythrose4-phosphate in the cytosol. Transketolase, Putative (EC 2.2.1.1), encoded by ctrd:SOTOND1_00804.
- Glycerone-phosphate + D-Erythrose4-phosphate <-> Sedoheptulose 1,7-bisphosphate in the cytosol. Sedoheptulose 1,7-Bisphosphate D-Glyceraldehyde-3-Phosphate-Lyase (EC 4.1.2.-, 4.1.2.13), encoded by ctr:CT_215.

cyanate degradation
- H+ + H2CO3 <-> H2O + CO2 in the cytosol. Carbonic acid hydro-lyase (EC 4.2.1.1), encoded by alg:AQULUS_11450.

Vitamin B6 metabolism
- 4-(Phosphonooxy)-threonine + NAD <-> 2-Amino-3-oxo-4-phosphonooxybutyrate + NADH + H+ in the cytosol. NAD-dependent threonine 4-phosphate dehydrogenase (EC 1.1.1.262), encoded by rhj:HZY79_12550.
- H+ + 2-Amino-3-oxo-4-phosphonooxybutyrate -> 3-Amino-2-oxopropyl phosphate + CO2 in the cytosol. rxn05116, encoded by rhj:HZY79_12550.

Limonene and pinene degradation
- Perillyl alcohol + NAD <-> Perillaldehyde + NADH + H+ in the cytosol. Perillyl-alcohol:NAD+ oxidoreductase (EC 1.1.1.144), encoded by ag:AAC25032.

Valine, leucine and isoleucine biosynthesis
- L-Isoleucine + H2O + NAD <-> 3MOP + NADH + NH3 + H+ in the cytosol. L-Isoleucine:NAD+ oxidoreductase(deaminating) (EC 1.4.1.9), encoded by ctrd:SOTOND1_00828.
- 2-Oxobutyrate + Pyruvate + H+ <-> 2-Aceto-2-hydroxybutanoate + CO2 in the cytosol. Pyruvate:2-Oxobutanoate Acetaldehydetransferase (Decarboxylating) (EC 2.2.1.6), no gene assigned.

Glyoxylate and dicarboxylate metabolism
- NAD + Glycine + Tetrahydrofolate <-> 5-10-Methylenetetrahydrofolate + NADH + CO2 + NH3 in the cytosol. Aminomethyltransferase (EC 1.4.4.2, 1.8.1.4, 2.1.2.10), encoded by ctrd:SOTOND1_00292 or ctrd:SOTOND1_00592.
- 3-Oxalomalate <-> Glyoxalate + Oxaloacetate in the cytosol. 3-Oxalomalate Glyoxylate-Lyase (Oxaloacetate-Forming) (EC 4.1.3.13), no gene assigned.

Benzoate degradation
- 3-Hydroxypimelyl-CoA + NAD <-> 3-Ketopimelyl-CoA + NADH + H+ in the cytosol. 3-hydroxypimeloyl-CoA:NAD+ oxidoreductase (EC 1.1.1.259), encoded by cpau:EHF44_27625.

Fatty Acid Degradation
- (S)-3-Hydroxybutyryl-CoA + NAD <-> Acetoacetyl-CoA + NADH + H+ in the cytosol. Long-Chain-3-Hydroxyacyl-Coa Dehydrogenase (EC 1.1.1.211, 1.1.1.35), encoded by cpau:EHF44_27625.
- FAD + H+ + Glutaryl-CoA <-> Crotonyl-CoA + CO2 + FADH2 in the cytosol. Glutaryl-CoA:(acceptor) 2,3-oxidoreductase (decarboxylating) (EC 1.3.99.7), no gene assigned.

Ether lipid metabolism
- Plasmenylethanolamine + H2O <-> Aminoethanol + 2-Acyl-1-(1-alkenyl)-sn-glycero-3-phosphate + H+ in the cytosol. R07385 (EC 3.1.4.4), encoded by ctll:L1440_00158 or ctrr:L225667R_00158.

C5-Branched dibasic acid metabolism
- Itaconate + ATP + CoA <-> Itaconyl-CoA + ADP + Phosphate in the cytosol. Itaconate--CoA ligase (ADP-forming) (EC 6.2.1.5), encoded by ctrd:SOTOND1_00881 or ctr:CT_821.

molybdenum cofactor biosynthesis
- Molybdate + 5'-O-{[({[(5aR,8R,9aR)-2-amino-4-oxo-6-sulfanyl-7-sulfido-3,5,5a,8,9a,10-hexahydro-4H-pyrano[3,2-g]pteridin-8-yl]methoxy}phosphinato)oxy]phosphinato}adenosine + H+ <-> Mo-molybdopterin + H2O + AMP in the cytosol. Adenylyl-Molybdopterin:Molybdate Molybdate Transferase (Amp-Forming) (EC 2.10.1.1), encoded by aai:AARI_04680.

Histidine metabolism
- phosphoribulosylformimino-AICAR-phosphate + L-Glutamine -> D-erythro-imidazol-glycerol-phosphate + L-Glutamate + H+ + AICAR in the cytosol. GLUTAMIDOTRANS-RXN (EC 2.4.2.-, 4.1.3.-, 4.3.2.10), encoded by rsy:RSUY_05230.

archaetidylserine and archaetidylethanolamine biosynthesis
- (2S)-2,3-bis{[(3R,7R,11R)-3,7,11,15-tetramethylhexadecyl]oxy}propyl phosphate + 8 NAD(P)+ <-> 2,3-Bis-O-(geranylgeranyl)glycerol 1-phosphate + 8 H+ + 8 NADH-P-OR-NOP in the cytosol. rxn46348_c (EC 1.3.1.101), no gene assigned.
- 16 Oxidized-ferredoxins + (2S)-2,3-bis{[(3R,7R,11R)-3,7,11,15-tetramethylhexadecyl]oxy}propyl phosphate <-> 16 H+ + 2,3-Bis-O-(geranylgeranyl)glycerol 1-phosphate + 16 Reduced-ferredoxins in the cytosol. rxn45744_c, no gene assigned.

nitrite-dependent anaerobic methane oxidation
- 2 NO <-> N2 + O2 in the cytosol. R09996, no gene assigned.

nitrogen fixation I (ferredoxin)
- 16 H2O + 16 ATP + N2 + 8 Reduced-ferredoxins <-> 16 ADP + 16 Phosphate + 2 NH3 + 6 H+ + H2 + 8 Oxidized-ferredoxins in the cytosol. NITROGENASE-RXN (EC 1.18.6.1), no gene assigned.

NAD/NADH phosphorylation and dephosphorylation
- ATP + NADH <-> NADPH + ADP + H+ in the cytosol. ATP:NADH 2'-phosphotransferase (EC 2.7.1.86), no gene assigned.

L-lysine degradation IX
- L-Lysine + Pyruvate <-> 2-Aminoadipate 6-semialdehyde + L-Alanine in the cytosol. L-Lysine:pyruvate aminotransferase (EC 2.6.1.71), no gene assigned.

iron reduction and absorption
- 2 Fe2+ [extracellular] <-> 2 Fe2+ [cytosol]. RXN-9458.ce, no gene assigned.

L-lysine biosynthesis I
- Pyruvate + L-Aspartate4-semialdehyde -> Dihydrodipicolinate + 2 H2O + H+ in the cytosol. L-Aspartate-4-Semialdehyde Hydro-Lyase (Adding Pyruvate And Cyclizing) (EC 4.2.1.52), no gene assigned.

Lysine degradation
- H2O + NAD + 2-Aminoadipate 6-semialdehyde <-> NADH + 2 H+ + L-2-Aminoadipate in the cytosol. L-2-Aminoadipate-6-semialdehyde:NAD+ 6-oxidoreductase (EC 1.2.1.31), no gene assigned.

assimilatory sulfate reduction II
- 3 H2O + H2S + 6 Oxidized-ferredoxins <-> 6 H+ + Sulfite + 6 Reduced-ferredoxins in the cytosol. SULFITE-REDUCTASE-FERREDOXIN-RXN (EC 1.8.7.1), no gene assigned.

formaldehyde assimilation I (serine pathway)
- 2 H2O + Acetyl-CoA -> CoA + Glyoxalate + 5 H+ in the cytosol. RXN-2802, no gene assigned.

L-valine degradation I
- NAD + CoA + 3-Methyl-2-oxobutanoate <-> NADH + CO2 + Isobutyryl-CoA in the cytosol. Alpha-Ketoisovalerate Dehydrogenase (EC 1.2.1.25), no gene assigned.

hydrogen production I
- NAD + 2 H2 + 2 Oxidized-ferredoxins <-> NADH + 3 H+ + 2 Reduced-ferredoxins in the cytosol. bifurcating [FeFe] hydrogenase (EC 1.12.1.4), no gene assigned.

nitrate reduction I (denitrification)
- Nitrite [extracellular] + Nitrate [extracellular] <-> Nitrite [cytosol] + Nitrate [cytosol]. nitrate transport in via nitrite antiport, no gene assigned.

pyruvate fermentation to butanoate
- 2 NAD + Butyryl-CoA + 2 Reduced-ferredoxins <-> 2 NADH + Crotonyl-CoA + 2 Oxidized-ferredoxins in the cytosol. rxn43619_c (EC 1.3.1.109), no gene assigned.

L-methionine biosynthesis IV (archaea)
- 3 H+ + H2S + L-Aspartate4-semialdehyde + 2 Reduced-ferredoxins <-> H2O + Homocysteine + 2 Oxidized-ferredoxins in the cytosol. rxn41427_c (EC 2.8.1.m), no gene assigned.

L-arginine degradation VI (arginase 2 pathway)
- L-Proline + NAD(P)+ <-> 2 H+ + 1-Pyrroline-5-carboxylate + NADH-P-OR-NOP in the cytosol. Proline Oxidase (EC 1.5.1.2), no gene assigned.

nitrogen fixation II (flavodoxin)
- H2O + ATP + 7 H+ + N2 + 6 Reduced-flavodoxins <-> ADP + Phosphate + 2 NH3 + 6 Oxidized-flavodoxins in the cytosol. Reduced Flavodoxin:Dinitrogen Oxidoreductase (Atp-Hydrolysing) (EC 1.19.6.1), no gene assigned.